calcium/Exchange in an organism or community that the file does not name
Subsystem of BIFADO (epalanques/MSBHH), a genome-scale metabolic model of an organism or community that the file does not name. It holds 1 reaction.

Boundary reactions, extraorganism, both ways: Calcium_Ca.